Path2Models BMID000000142001: Aminobenzoate degradation
Organism: Vulcanisaeta moutnovskia (strain 768-28)
3 reactions and 9 genes.
The model assigns no subsystems; reactions are grouped by the KEGG pathway of their KEGG reaction, so a group may be only a fragment of its pathway. Arrows are two-way because the pipeline did not curate directions.

1. (S)-3-Hydroxybutanoyl-CoA hydro-lyase, EC 4.2.1.-, 4.2.1.116, 4.2.1.17, 4.2.1.55
   H2O + crotonoyl-CoA(4-) <=> (S)-3-hydroxybutanoyl-CoA(4-)  (intracellular)
   Genes: VMUT_RS00095 or VMUT_RS01775 or VMUT_RS07095 or MetaCyc_GHEG_18_MONOMER or MetaCyc_GHEG_599_MONOMER or MetaCyc_GHEG_1406_MONOMER or MetaCyc_GHEG_1634_MONOMER
   KEGG R03026

2. Benzoyl phosphate phosphohydrolase, EC 3.6.1.7
   H2O + Benzoyl phosphate <=> 2 H(+) + benzoate + phosphate  (intracellular)
   Genes: VMUT_RS01235
   KEGG R01421

3. R05421, EC 3.1.8.1
   H2O + parathion <=> 2 H(+) + diethylthiophosphate + 4-nitrophenolate  (intracellular)
   Genes: MetaCyc_GHEG_2297_MONOMER
   KEGG R05421